Cardiolipin Biosynthesis CL(a-13:0/i-20:0/a-13:0/18:2(9Z,11Z)) (SMP0047854, PW048760)

Organism: Homo sapiens
Category: Disease

Steps
1. NADH + Dihydroxyacetone phosphate + Hydrogen Ion => NAD + Glycerol 3-phosphate; catalyst: Glycerol-3-phosphate dehydrogenase [NAD(+)], cytoplasmic (GPD1)
2. Anteisotridecanoyl-CoA + Glycerol 3-phosphate => Coenzyme A + LPA(a-13:0/0:0); catalyst: Glycerol-3-phosphate acyltransferase 1, mitochondrial (GPAM)
3. LPA(a-13:0/0:0) + Isoeicosanoyl-CoA => Coenzyme A + PA(a-13:0/i-20:0); catalyst: 1-acyl-sn-glycerol-3-phosphate acyltransferase epsilon (AGPAT5)
4. Cytidine triphosphate + PA(a-13:0/i-20:0) => CDP-DG(a-13:0/i-20:0) + Pyrophosphate; catalyst: Phosphatidate cytidylyltransferase 2 (CDS2); EC 2.7.7.41
5. CDP-DG(a-13:0/i-20:0) + Glycerol 3-phosphate => Cytidine monophosphate + PGP(a-13:0/i-20:0); catalyst: CDP-diacylglycerol--glycerol-3-phosphate 3-phosphatidyltransferase, mitochondrial (PGS1); EC 2.7.8.5
6. Water + PGP(a-13:0/i-20:0) => PG(a-13:0/i-20:0) + Phosphate; catalyst: Phosphatidylglycerophosphatase and protein-tyrosine phosphatase 1 (PTPMT1)
7. PG(a-13:0/i-20:0) + CDP-DG(a-13:0/18:2(9Z,11Z)) => Cytidine monophosphate + CL(a-13:0/i-20:0/a-13:0/18:2(9Z,11Z)); catalyst: Cardiolipin synthase (CRLS1)

Linked pathways
Glycolysis via Dihydroxyacetone phosphate

Proteins
Phosphatidate cytidylyltransferase 2 (CDS2, O95674); Cardiolipin synthase (CRLS1, Q9UJA2); CDP-diacylglycerol--glycerol-3-phosphate 3-phosphatidyltransferase, mitochondrial (PGS1, Q32NB8); Glycerol-3-phosphate acyltransferase 1, mitochondrial (GPAM, Q9HCL2); Glycerol-3-phosphate dehydrogenase [NAD(+)], cytoplasmic (GPD1, P21695); Phosphatidylglycerophosphatase and protein-tyrosine phosphatase 1 (PTPMT1, Q8WUK0); 1-acyl-sn-glycerol-3-phosphate acyltransferase epsilon (AGPAT5, Q9NUQ2)

Metabolites
Anteisotridecanoyl-CoA; CDP-DG(a-13:0/18:2(9Z,11Z)); CDP-DG(a-13:0/i-20:0); CL(a-13:0/i-20:0/a-13:0/18:2(9Z,11Z)); Coenzyme A; Cytidine monophosphate; Cytidine triphosphate; Dihydroxyacetone phosphate; Glycerol 3-phosphate; Hydrogen Ion; Isoeicosanoyl-CoA; LPA(a-13:0/0:0); NAD; NADH; PA(a-13:0/i-20:0); PG(a-13:0/i-20:0); PGP(a-13:0/i-20:0); Phosphate; Pyrophosphate; Water

Summary
Cardiolipin (CL) is an important component of the inner mitochondrial membrane where it constitutes about 20% of the total lipid composition. It is essential for the optimal function of numerous enzymes that are involved in mitochondrial energy metabolism. (Wikipedia) Cardiolipin biosynthesis occurs mainly in the mitochondria, but there also exists an alternative synthesis route for CDP-diacylglycerol that takes place in the endoplasmic reticulum. This second route may supplement this pathway. All membrane-localized enzymes are coloured dark green in the image. First, dihydroxyacetone phosphate (or glycerone phosphate) from glycolysis is used by the cytosolic enzyme glycerol-3-phosphate dehydrogenase [NAD(+)] to synthesize sn-glycerol 3-phosphate. Second, the mitochondrial outer membrane enzyme glycerol-3-phosphate acyltransferase esterifies an acyl-group to the sn-1 position of sn-glycerol 3-phosphate to form 1-acyl-sn-glycerol 3-phosphate (lysophosphatidic acid or LPA). Third, the enzyme 1-acyl-sn-glycerol-3-phosphate acyltransferase converts LPA into phosphatidic acid (PA or 1,2-diacyl-sn-glycerol 3-phosphate) by esterifying an acyl-group to the sn-2 position of the glycerol backbone. PA is then transferred to the inner mitochondrial membrane to continue cardiolipin synthesis. Fourth, magnesium-dependent phosphatidate cytidylyltransferase catalyzes the conversion of PA into CDP-diacylglycerol. Fifth, CDP-diacylglycerol--glycerol-3-phosphate 3-phosphatidyltransferase synthesizes phosphatidylglycerophosphate (PGP). Sixth, phosphatidylglycerophosphatase and protein-tyrosine phosphatase dephosphorylates PGP to form phosphatidylglycerol (PG). Last, cardiolipin synthase catalyzes the synthesis of cardiolipin by transferring a phosphatidyl group from a second CDP-diacylglycerol to PG. It requires a divalent metal cation cofactor. Newly synthesized cardiolipins undergo remodeling, a process carried out by the enzyme tafazzin. A mutated tafazzin gene disrupts this post-synthetic remodeling and causes Barth syndrome (BTHS), an X-linked human disease (PMID: 16973164). BTHS patients seem to lack acyl specificity and consequently, many potential cardiolipin species can exist (PMID: 16226238).

References
PMID 16678169, PMID 21173190, PMID 22409430, PMID 18238778, PMID 16460752, PMID 24549054, PMID 7772607, PMID 14702039, PMID 17974005